A KEGG organism pathway
Organism: Klebsiella pneumoniae subsp. pneumoniae HS11286 (Prokaryotes > Bacteria > Enterobacteria > Klebsiella)
Derived from the reference map by orthology, which does not show that the pathway is active here.

[Genes]
* KPHS_08130: D-alanine--D-alanine ligase [K01921; EC 6.3.2.4]
* KPHS_10610: D-alanyl-alanine synthetase A [K01921; EC 6.3.2.4]
* KPHS_02770: alanine racemase [K01775; EC 5.1.1.1]
* KPHS_33190: alanine racemase [K01775; EC 5.1.1.1]
* KPHS_08060: UDP-N-acetylmuramoyl-tripeptide--D-alanyl-D-alanine ligase [K01929; EC 6.3.2.10]
* KPHS_08070: phospho-N-acetylmuramoyl-pentapeptide-transferase [K01000; EC 2.7.8.13]
* KPHS_08100: N-acetylglucosaminyl transferase [K02563; EC 2.4.1.227]

Name of this pathway: Vancomycin resistance - Klebsiella pneumoniae subsp. pneumoniae HS11286
KEGG pathway kpm01502
Class: Human Diseases > Drug resistance: antimicrobial
